Glycosphingolipid metabolism in Homo sapiens
Subsystem of blankName (saracardoso/Metabolic_Models), a genome-scale metabolic model of Homo sapiens. It holds 21 reactions and 78 genes.

1. MAR00787, EC 3.2.1.45
   glucosylceramide pool + H2O => ceramide pool + glucose  (lysosome)
   Genes: GBA1 or SAPCD1

2. MAR00794, EC 3.1.6.2
   dehydroepiandrosterone sulfate + H2O => dehydroepiandrosterone + H+ + sulfate  (cytosol)
   Genes: STS Closed in the default model.

3. MAR00797, EC 3.1.4.12
   H2O + SM pool => ceramide pool + H+ + phosphocholine  (lysosome)
   Genes: SMPD3 or SMPD2 or SMPD4 or SMPD1 or ENPP7 Closed in the default model.

4. MAR00808, EC 3.2.1.52
   globoside + H2O => globotriaosylceramide + N-acetylgalactosamine  (lysosome)
   Genes: HEXB or HEXD or HEXA

5. MAR00804, EC 3.2.1.52
   globotriaosylceramide + H2O => galactose + LacCer pool  (lysosome)
   Genes: HEXB or HEXD or HEXA

6. MAR00832, EC 3.2.1.23
   GM1 + H2O => galactose + GM2  (lysosome)
   Genes: LCT and GLB1L and GLB1 and TMPPE Closed in the default model.

7. MAR00835
   GM2 + GM2A => GM2A-GM2  (lysosome)
   Genes: GM2A

8. MAR00836, EC 3.2.1.52
   GM2A-GM2 + H2O => GM2A + GM3 + N-acetylgalactosamine  (lysosome)
   Genes: HEXB or HEXD or HEXA

9. MAR00826, EC 3.2.1.18
   GM3 + H2O => LacCer pool + N-acetylneuraminate  (lysosome)
   Genes: NEU2 or NEU3 or NEU4 or NEU1

10. MAR00914, EC 3.2.1.46
   H2O + psychosine => galactose + sphingosine  (lysosome)
   Genes: GALC
   Evidence: PMID 8281145 Closed in the default model.

11. MAR00919, EC 2.4.1.45
   ceramide pool + UDP-galactose => D-galactosyl-N-acylsphingosine + H+ + UDP  (cytosol)
   Genes: UGT8
   Evidence: PMID 9125199, 423891, 423891, 423891, 9125199, 9125199 Closed in the default model.

12. MAR00924, EC 2.4.1.-
   D-galactosyl-N-acylsphingosine + UDP-galactose => digalactosylceramide + H+ + UDP  (cytosol)
   Genes: GLT8D1 or B4GALT7 or PIGV or PIGB or POMGNT1 or B4GALT1 or UGGT2 or GALNTL5 or GALNT7 or B4GALT2 or A4GNT or B4GALT6 or PIGZ or GLT8D2 or B4GALT4 or GCNT7 or STT3A or UGGT1 or B4GALNT3 or PIGM or OGT or GBGT1 or B3GNT7 or B4GALT5 or B4GALT3 or B3GALT2 or B3GALNT2 or POGLUT1 or STT3B or B4GALNT2 or MGAT5B or B3GNT2 or B3GALT1 or FUT9 or POFUT3 or QTGAL or B3GNT4 or B3GNT5 or B3GNT8 or B3GNT3 or FUT7 or B4GALNT4 or B3GALT5 or B3GLCT or ALG1L1P or FUT4 or POFUT4 or B3GNT6 or GLT6D1 or MGAT4D or B3GNT9 or ALG1L2
   Evidence: PMID 7930586, 7930586, 7930586

13. MAR00920, EC 2.4.1.45
   ceramide pool + UDP-galactose => D-galactosyl-N-acylsphingosine + H+ + UDP  (Golgi apparatus)
   Genes: UGT8
   Evidence: PMID 9125199, 423891, 423891, 423891, 9125199, 9125199 Closed in the default model.

14. MAR00925, EC 2.4.1.-
   D-galactosyl-N-acylsphingosine + UDP-galactose => digalactosylceramide + H+ + UDP  (Golgi apparatus)
   Genes: GLT8D1 or B4GALT7 or PIGV or PIGB or POMGNT1 or B4GALT1 or UGGT2 or GALNTL5 or GALNT7 or B4GALT2 or A4GNT or B4GALT6 or PIGZ or GLT8D2 or B4GALT4 or GCNT7 or STT3A or UGGT1 or B4GALNT3 or PIGM or OGT or GBGT1 or B3GNT7 or B4GALT5 or B4GALT3 or B3GALT2 or B3GALNT2 or POGLUT1 or STT3B or B4GALNT2 or MGAT5B or B3GNT2 or B3GALT1 or FUT9 or POFUT3 or QTGAL or B3GNT4 or B3GNT5 or B3GNT8 or B3GNT3 or FUT7 or B4GALNT4 or B3GALT5 or B3GLCT or ALG1L1P or FUT4 or POFUT4 or B3GNT6 or GLT6D1 or MGAT4D or B3GNT9 or ALG1L2
   Evidence: PMID 7930586, 7930586, 7930586 Closed in the default model.

15. MAR00921, EC 2.4.1.45
   ceramide pool + UDP-galactose => D-galactosyl-N-acylsphingosine + H+ + UDP  (endoplasmic reticulum)
   Genes: UGT8
   Evidence: PMID 9125199, 423891, 423891, 423891, 9125199, 9125199 Closed in the default model.

16. MAR00926, EC 2.4.1.-
   glucosylceramide pool + UDP-galactose => H+ + LacCer pool + UDP  (cytosol)
   Genes: GLT8D1 or B4GALT7 or PIGV or PIGB or POMGNT1 or B4GALT1 or UGGT2 or GALNTL5 or GALNT7 or B4GALT2 or A4GNT or B4GALT6 or PIGZ or GLT8D2 or B4GALT4 or GCNT7 or STT3A or UGGT1 or B4GALNT3 or PIGM or OGT or GBGT1 or B3GNT7 or B4GALT5 or B4GALT3 or B3GALT2 or B3GALNT2 or POGLUT1 or STT3B or B4GALNT2 or MGAT5B or B3GNT2 or B3GALT1 or FUT9 or POFUT3 or QTGAL or B3GNT4 or B3GNT5 or B3GNT8 or B3GNT3 or FUT7 or B4GALNT4 or B3GALT5 or B3GLCT or ALG1L1P or FUT4 or POFUT4 or B3GNT6 or GLT6D1 or MGAT4D or B3GNT9 or ALG1L2
   Evidence: PMID 11172001, 11172001, 11172001 Closed in the default model.

17. N-Acylsphingosine Galactosyltransferase (MAR03248), EC 2.4.1.47
   UDP-galactose + ceramide pool => H+ + UDP + D-galactosyl-N-acylsphingosine  (extracellular)
   Evidence: PMID 423891, 9125199 Closed in the default model.

18. N-Acylsphingosine Galactosyltransferase (MAR03249), EC 2.4.1.47
   UDP-galactose + ceramide pool => H+ + UDP + D-galactosyl-N-acylsphingosine  (nucleus)
   Evidence: PMID 423891, 9125199 Closed in the default model.

19. MAR00790, EC 3.1.6.8
   H2O + sulfatide => D-galactosyl-N-acylsphingosine + H+ + sulfate  (lysosome)
   Genes: ARSD or ARSA or ARSL Closed in the default model.

20. MAR00792, EC 2.8.2.11
   D-galactosyl-N-acylsphingosine + PAPS => H+ + PAP + sulfatide  (lysosome)
   Genes: GAL3ST1 Closed in the default model.

21. MAR00793, EC 3.2.1.46
   D-galactosyl-N-acylsphingosine + H2O => ceramide pool + glucose  (lysosome)
   Genes: GALC Closed in the default model.

Genes: GBA1, SAPCD1, ARSD, ARSA, ARSL, GAL3ST1, GALC, STS, SMPD3, SMPD2, SMPD4, SMPD1, ENPP7, HEXB, HEXD, HEXA, NEU2, NEU3, NEU4, NEU1, LCT, GLB1L, GLB1, TMPPE, GM2A, UGT8, GLT8D1, B4GALT7, PIGV, PIGB, POMGNT1, B4GALT1, UGGT2, GALNTL5, GALNT7, B4GALT2, A4GNT, B4GALT6, PIGZ, GLT8D2, B4GALT4, GCNT7, STT3A, UGGT1, B4GALNT3, PIGM, OGT, GBGT1, B3GNT7, B4GALT5, B4GALT3, B3GALT2, B3GALNT2, POGLUT1, STT3B, B4GALNT2, MGAT5B, B3GNT2, B3GALT1, FUT9, POFUT3, QTGAL, B3GNT4, B3GNT5, B3GNT8, B3GNT3, FUT7, B4GALNT4, B3GALT5, B3GLCT, ALG1L1P, FUT4, POFUT4, B3GNT6, GLT6D1, MGAT4D, B3GNT9, ALG1L2